# De Novo Triacylglycerol Biosynthesis TG(i-20:0/i-12:0/14:0) (PW149492)

Organism: Mus musculus
Category: Metabolic
Propagated by homology from PW041266

## Reactions among these elements
1. Dihydroxyacetone phosphate + NADH => Glycerol 3-phosphate + NAD; catalysed by Glycerol-3-phosphate dehydrogenase [NAD(+)], cytoplasmic (Gpd1)
2. Isoeicosanoyl-CoA + Glycerol 3-phosphate => Coenzyme A + LysoPA(i-20:0/0:0); catalysed by Glycerol-3-phosphate acyltransferase (Gpam)
3. LysoPA(i-20:0/0:0) + Isododecanoyl-CoA => Coenzyme A + PA(i-20:0/i-12:0); catalysed by 1-Acyl-sn-glycerol-3-phosphate acyltransferase (Agpat2)
4. PA(i-20:0/i-12:0) + Water => DG(i-20:0/i-12:0/0:0) + Phosphate; catalysed by Phosphatidate phosphatase (Lpin1)
5. DG(i-20:0/i-12:0/0:0) + Tetradecanoyl-CoA  => TG(i-20:0/i-12:0/14:0) + Coenzyme A; catalysed by Diacylglycerol O-acyltransferase

## Proteins
Glycerol-3-phosphate dehydrogenase [NAD(+)], cytoplasmic (Gpd1, P13707)

## Metabolites
Coenzyme A; DG(i-20:0/i-12:0/0:0); Dihydroxyacetone phosphate; Glycerol 3-phosphate; Hydrogen Ion; Isododecanoyl-CoA; Isoeicosanoyl-CoA; LysoPA(i-20:0/0:0); NAD; NADH; PA(i-20:0/i-12:0); Phosphate; Tetradecanoyl-CoA ; TG(i-20:0/i-12:0/14:0); Water

## Summary
A triglyceride (TG, triacylglycerol, TAG, or triacylglyceride) is an ester derived from glycerol and three fatty acids. Triglycerides are the main constituents of body fat in humans and other animals, as well as vegetable fat. They are also present in the blood to enable the bidirectional transference of adipose fat and blood glucose from the liver, and are a major component of human skin oils. (Wikipedia) De novo biosynthesis of triglycerides is also known as the phosphatidic acid pathway, and it is mainly associated with the liver and adipose tissue. All membrane-localized enzymes are coloured dark green in the image. First, dihydroxyacetone phosphate (or glycerone phosphate) from glycolysis is used by the cytosolic enzyme glycerol-3-phosphate dehydrogenase [NAD(+)] to synthesize sn-glycerol 3-phosphate. Second, the mitochondrial outer membrane enzyme glycerol-3-phosphate acyltransferase esterifies an acyl-group to the sn-1 position of sn-glycerol 3-phosphate to form 1-acyl-sn-glycerol 3-phosphate (lysophosphatidic acid or LPA). The next three steps are localized to the endoplasmic reticulum membrane. The enzyme 1-acyl-sn-glycerol-3-phosphate acyltransferase converts LPA into phosphatidic acid (1,2-diacyl-sn-glycerol 3-phosphate) by esterifying an acyl-group to the sn-2 position of the glycerol backbone. Next, magnesium-dependent phosphatidate phosphatase catalyzes the conversion of phosphatidic acid into diacylglycerol. Last, the enzyme diacylglycerol O-acyltransferase synthesizes triacylglycerol from diacylglycerol and a fatty acyl-CoA.